One subsystem of MEint3119Balanced (celawson87/reverseEcology), a genome-scale metabolic model of an organism or community that the file does not name: 6 reactions and 4 genes.

1. citrate hydro-lyase, EC 4.2.1.3
   Citrate <-> Isocitrate  (cytoplasm)
   Genes: unknown genes and kb|g.236114.CDS.1023

2. Isocitrate:NADP+ oxidoreductase (decarboxylating), EC 1.1.1.42
   NADP + Isocitrate <-> H+ + Oxalosuccinate + NADPH  (cytoplasm)
   Genes: kb|g.236114.CDS.135

3. Oxalosuccinate:NADP+ oxidoreductase (decarboxylating), EC 1.1.1.42
   H+ + Oxalosuccinate -> CO2 + 2-Oxoglutarate  (cytoplasm)
   Genes: kb|g.236114.CDS.135

4. (S)-Malate hydro-lyase, EC 4.2.1.2
   L-Malate <-> Fumarate + H2O  (cytoplasm)
   Genes: kb|g.236114.CDS.837

5. citrate hydro-lyase, EC 4.2.1.3, 4.2.1.4
   Citrate <-> H2O + cis-Aconitate  (cytoplasm)
   Genes: unknown gene and kb|g.236114.CDS.1023

6. succinyl-CoA:enzyme N6-(dihydrolipoyl)lysine S-succinyltransferase, EC 2.3.1.61
   Succinyl-CoA + Dihydrolipoamide <-> CoA + S-Succinyldihydrolipoamide  (cytoplasm)
   Genes: kb|g.236114.CDS.259

Genes: kb|g.236114.CDS.135, kb|g.236114.CDS.1023, kb|g.236114.CDS.837, kb|g.236114.CDS.259

Subsystem: TCA Cycle